One subsystem of Model Exported from COBRA Toolbox (emilpaulitz/PCM), a genome-scale metabolic model of Arabidopsis thaliana: 11 reactions and 38 genes.

- NADP+ + Malate → NADPH + CO2, carbon dioxide + Pyruvate in the chloroplast. (S)-Malate:NADP+ oxidoreductase(oxaloacetate-decarboxylating) (EC 1.1.1.40), encoded by LOC120006815 or lcl_NC_052235.1_prot_XP_038699231.1_397 or lcl_NC_052235.1_prot_XP_038699232.1_398 or lcl_NC_052240.1_prot_XP_038711324.1_2205 or lcl_NC_052241.1_prot_XP_038712834.1_1046 or lcl_NC_052253.1_prot_XP_038694661.1_826. Rhea 18253, 18254; KEGG R00216; MetaNetX MNXR101443.
- H2O, water + Adenosine 5-triphosphate + Pyruvate → Orthophosphate + Adenosine 5-monophosphate + Phosphoenolpyruvate + 2 H+, proton in the chloroplast. ATP:pyruvate,water phosphotransferase (EC 2.7.9.2), encoded by GRMZM2G412611_T01.CDS. Rhea 11364, 11365; KEGG R00199; MetaNetX MNXR103140. Evidence and GPR from Uniprot or BRENDA
- 2-Phosphoglycerate ⇌ H2O, water + Phosphoenolpyruvate in the chloroplast. 2-phospho-D-glycerate hydro-lyase (phosphoenolpyruvate-forming) (EC 4.2.1.11), encoded by LOC119987395 or lcl_NC_052251.1_prot_XP_038688222.1_1124. Rhea 10164, 10165; KEGG R00658; MetaNetX MNXR97932.
- H2O, water + Fructose 1,6-bisphosphate → Orthophosphate + 2 H+, proton + D-Fructose 6-phosphate in the chloroplast. D-Fructose-1,6-bisphosphate 1-phosphohydrolase (EC 3.1.3.11), encoded by LOC119988575 or lcl_NC_052234.1_prot_XP_038689589.1_1999. Rhea 11064, 11065; KEGG R00762; MetaNetX MNXR147046.
- NAD+ + Malate ⇌ NADH + Oxaloacetate + H+, proton in the chloroplast. (S)-malate:NAD+ oxidoreductase (EC 1.1.1.37), encoded by LOC119980912 or LOC120016968. Rhea 21432, 21433; KEGG R00342; MetaNetX MNXR101439.
- NAD+ + Orthophosphate + Glyceraldehyde 3-phosphate ⇌ NADH + H+, proton + 3-Phospho-D-glyceroyl phosphate in the chloroplast. D-glyceraldehyde-3-phosphate:NAD+ oxidoreductase (phosphorylating) (EC 1.2.1.12, 1.2.1.59), encoded by lcl_NC_052252.1_prot_XP_038691083.1_419 or lcl_NC_052252.1_prot_XP_038691374.1_492. Rhea 10300, 10301; KEGG R01061; MetaNetX MNXR191943.
- Fructose 1,6-bisphosphate ⇌ 4 H+, proton + Dihydroxyacetone phosphate + Glyceraldehyde 3-phosphate in the chloroplast. D-fructose-1,6-bisphosphate D-glyceraldehyde-3-phosphate-lyase (glycerone-phosphate-forming) (EC 4.1.2.13), encoded by LOC119982008 or LOC119991177 or LOC120002438 or LOC120002835 or LOC120013440 or lcl_NC_052233.1_prot_XP_038681087.1_1593 or lcl_NC_052233.1_prot_XP_038721176.1_129 or lcl_NC_052238.1_prot_XP_038707146.1_1658 or lcl_NC_052238.1_prot_XP_038707605.1_1319 or lcl_NC_052253.1_prot_XP_038693348.1_1399. Rhea 14729, 14730; KEGG R01068; MetaNetX MNXR153519.
- Glyceraldehyde 3-phosphate ⇌ Dihydroxyacetone phosphate in the chloroplast. D-glyceraldehyde-3-phosphate aldose-ketose-isomerase (EC 5.3.1.1), encoded by LOC119991716 or LOC120001285 or lcl_NC_052238.1_prot_XP_038705461.1_1567 or lcl_NC_052253.1_prot_XP_038694059.1_2538. Rhea 18585, 18586; KEGG R01015; MetaNetX MNXR146574.
- Adenosine 5-triphosphate + 3-Phosphoglycerate ⇌ Adenosine 5-diphosphate + 3-Phospho-D-glyceroyl phosphate in the chloroplast. ATP:3-phospho-D-glycerate 1-phosphotransferase (EC 2.7.2.3), encoded by LOC119990241 or lcl_NC_052252.1_prot_XP_038689852.1_412 or lcl_NC_052252.1_prot_XP_038691017.1_498 or lcl_NC_052252.1_prot_XP_038692066.1_499. Rhea 14801, 14802; KEGG R01512; MetaNetX MNXR191159.
- alpha-D-Glucose 6-phosphate ⇌ D-Fructose 6-phosphate in the chloroplast. alpha-D-Glucose 6-phosphate ketol-isomerase (EC 5.3.1.9), encoded by LOC120000782 or LOC120011417 or lcl_NC_052237.1_prot_XP_038704839.1_1564 or lcl_NC_052237.1_prot_XP_038704840.1_1565 or lcl_NC_052243.1_prot_XP_038718452.1_1653. Rhea 11816, 11817; KEGG R02740; MetaNetX MNXR197739.
- NAD+ + Malate → NADH + CO2, carbon dioxide + Pyruvate in the chloroplast. (S)-malate:NAD+ oxidoreductase (decarboxylating) (EC 1.1.1.38, 1.1.1.39), no gene assigned. Rhea 12653, 12654; KEGG R00214; MetaNetX MNXR101446. Imported from aragem model, gpr from Uniprot

Subsystem: MetaCyc:gluconeogenesis I